Path2Models BMID000000142516: One carbon pool by folate
Organism: Thermus thermophilus JL-18
19 reactions and 12 genes.
The model assigns no subsystems; reactions are grouped by the KEGG pathway of their KEGG reaction, so a group may be only a fragment of its pathway. Arrows are two-way because the pipeline did not curate directions.

- H(+) + (6R)-5,10-methylenetetrahydrofolate + dUMP + NADPH <=> dTMP + NADP(+) + (6S)-5,6,7,8-tetrahydrofolate in the intracellular. 5,10-methylenetetrahydrofolate,NADPH:dUMP C-methyltransferase (EC 2.1.1.148), encoded by TtJL18_0963. KEGG R06613.
- H(+) + (6R)-5,10-methylenetetrahydrofolate + NADPH <=> 5-methyltetrahydrofolate(2-) + NADP(+) in the intracellular. 5-methyltetrahydrofolate:NADP+ oxidoreductase (EC 1.5.1.20, 1.7.99.5), encoded by TtJL18_0054. KEGG R01224.
- L-methionine zwitterion + (6S)-5,6,7,8-tetrahydrofolate <=> homocysteine zwitterion + 5-methyltetrahydrofolate(2-) in the intracellular. 5-Methyltetrahydrofolate:L-homocysteine S-methyltransferase (EC 2.1.1.13, 2.1.1.14), encoded by TtJL18_1453. KEGG R00946.
- H(+) + NADH(2-) + (6R)-5,10-methylenetetrahydrofolate <=> 5-methyltetrahydrofolate(2-) + NAD(+) in the intracellular. 5-methyltetrahydrofolate:NAD+ oxidoreductase (EC 1.5.1.20), encoded by TtJL18_0054. KEGG R07168.
- 2 H(+) + 2 reduced ferredoxin + (6R)-5,10-methylenetetrahydrofolate <=> 2 oxidized ferredoxin + 5-methyltetrahydrofolate(2-) in the intracellular. 5-methyltetrahydrofolate:ferredoxin oxidoreductase (EC 1.5.7.1), encoded by TtJL18_0054. KEGG R01217.
- (6R)-5,10-methylenetetrahydrofolate + NAD(+) <=> NADH(2-) + (6R)-5,10-methenyltetrahydrofolate in the intracellular. 5,10-methylenetetrahydrofolate:NAD+ oxidoreductase (EC 1.5.1.15, 1.5.1.5), encoded by TtJL18_0940. KEGG R01218.
- H2O + N(1)-(5-phospho-D-ribosyl)glycinamide(1-) + (6R)-5,10-methenyltetrahydrofolate <=> 2 H(+) + N(2)-formyl-N(1)-(5-phospho-D-ribosyl)glycinamide(2-) + (6S)-5,6,7,8-tetrahydrofolate in the intracellular. R04326 (EC 2.1.2.2), encoded by TtJL18_1237. KEGG R04326.
- H(+) + N(2)-formyl-N(1)-(5-phospho-D-ribosyl)glycinamide(2-) + (6S)-5,6,7,8-tetrahydrofolate <=> 10-formyltetrahydrofolate(2-) + N(1)-(5-phospho-D-ribosyl)glycinamide(1-) in the intracellular. 10-Formyltetrahydrofolate:5'-phosphoribosylglycinamide formyltransferase (EC 2.1.2.2), encoded by TtJL18_1237 or TtJL18_1129. KEGG R04325.
- 10-formyltetrahydrofolate(2-) + 5-amino-1-(5-phospho-D-ribosyl)imidazole-4-carboxamide(2-) <=> 5-formamido-1-(5-phospho-D-ribosyl)imidazole-4-carboxamide(2-) + (6S)-5,6,7,8-tetrahydrofolate in the intracellular. 10-Formyltetrahydrofolate:5'-phosphoribosyl-5-amino-4-imidazolecarboxamide formyltransferase (EC 2.1.2.3), encoded by TtJL18_1129 or TtJL18_1237. KEGG R04560.
- (6R)-5,10-methylenetetrahydrofolate + H2O + glycine <=> L-serine + (6S)-5,6,7,8-tetrahydrofolate in the intracellular. 5,10-Methylenetetrahydrofolate:glycine hydroxymethyltransferase (EC 2.1.2.1), encoded by TtJL18_0518 or TtJL18_1553. KEGG R00945.
- NH4(+) + dihydrolipoylprotein + (6R)-5,10-methylenetetrahydrofolate <=> (6S)-5,6,7,8-tetrahydrofolate + S(8)-aminomethyldihydrolipoylprotein in the intracellular. S-aminomethyldihydrolipoylprotein:(6S)-tetrahydrofolate aminomethyltransferase (ammonia-forming) (EC 2.1.2.10), encoded by TtJL18_1553 or TtJL18_0518. KEGG R04125.
- H2O + 10-formyltetrahydrofolate(2-) <=> H(+) + formate + (6S)-5,6,7,8-tetrahydrofolate in the intracellular. 10-Formyltetrahydrofolate amidohydrolase (EC 3.5.1.10), encoded by TtJL18_0727. KEGG R00944.
- ATP + formate + (6S)-5,6,7,8-tetrahydrofolate <=> 10-formyltetrahydrofolate(2-) + ADP + phosphate in the intracellular. Formate:tetrahydrofolate ligase (ADP-forming) (EC 3.5.4.9, 6.3.4.3), encoded by TtJL18_1129 or TtJL18_1237. KEGG R00943.
- H2O + (6R)-5,10-methenyltetrahydrofolate <=> H(+) + 10-formyltetrahydrofolate(2-) in the intracellular. 5,10-Methenyltetrahydrofolate 5-hydrolase (decyclizing) (EC 3.5.4.9, 6.3.4.3), encoded by TtJL18_0940. KEGG R01655.
- (6S)-5,6,7,8-tetrahydrofolate + N-formylmethionyl-tRNA(fMet) <=> 10-formyltetrahydrofolate(2-) + Met-tRNA(Met) in the intracellular. 10-Formyltetrahydrofolate:L-methionyl-tRNA N-formyltransferase (EC 2.1.2.9), encoded by TtJL18_0061. KEGG R03940.
- D-alanine zwitterion + (6R)-5,10-methylenetetrahydrofolate + H2O <=> 2-methylserine zwitterion + (6S)-5,6,7,8-tetrahydrofolate in the intracellular. 5,10-Methylenetetrahydrofolate:D-alanine 2-hydroxymethyltransferase (EC 2.1.2.7), encoded by TtJL18_0518 or TtJL18_1553. KEGG R01225.
- (6R)-5,10-methylenetetrahydrofolate + NADP(+) <=> (6R)-5,10-methenyltetrahydrofolate + NADPH in the intracellular. 5,10-methylenetetrahydrofolate:NADP+ oxidoreductase (EC 1.5.1.5), encoded by TtJL18_0940. KEGG R01220.
- H(+) + ATP + 5-Formyltetrahydrofolate <=> H(+) + (6R)-5,10-methenyltetrahydrofolate + ADP + phosphate in the intracellular. 5-Formyltetrahydrofolate cyclo-ligase (ADP-forming) (EC 6.3.3.2), encoded by TtJL18_0220 or TtJL18_0434. KEGG R02301.
- H2O + (6R)-5,10-methenyltetrahydrofolate <=> H(+) + 5-Formyltetrahydrofolate in the intracellular. S-Aminomethyldihydrolipoylprotein:(6S)-tetrahydrofolate aminomethyltransferase (ammonia-forming) (EC 2.1.2.10), encoded by TtJL18_1553. KEGG R02300.